A KEGG organism pathway
Organism: Acinetobacter sp. LoGeW2-3 (Prokaryotes > Bacteria > other Gammaproteobacteria > Acinetobacter)
The steps and any description are KEGG's general ones. This genome's genes are matched to them by orthology.
Only part of this genome's gene assignments is listed here.

## Reactions
- Pyruvate + L-Aspartate 4-semialdehyde => (2S,4S)-4-Hydroxy-2,3,4,5-tetrahydrodipicolinate. L-Aspartate 4-semialdehyde + Pyruvate <=> (2S,4S)-4-Hydroxy-2,3,4,5-tetrahydrodipicolinate + H2O (R10147, EC 4.3.3.7). Catalysed by 4-hydroxy-tetrahydrodipicolinate synthase: BS636_04950.

## Other genes on the map
- asd (BS636_03430): aspartate-semialdehyde dehydrogenase [K00133; EC 1.2.1.11]

The pathway described above: Monobactam biosynthesis - Acinetobacter sp. LoGeW2-3
KEGG pathway acig00261
Class: Metabolism > Biosynthesis of other secondary metabolites

Monobactams are beta-lactam antibiotics containing a monocyclic beta-lactam nucleus, which is structurally different from penicillin and cephalosporin core structures with another fused ring. This diagram shows biosynthesis of nocardicin A, a naturally occurring monobactam, via the pentapeptide formed by condensation of L-4-hydroxyphenylglycine (L-pHPG), L-arginine and L-serine. Other naturally occurring monobactams are also shown but the biosynthetic pathway is not yet fully characterized. Sulfazecin and other 3-aminomonobactamic acid derivatives are derived from serine or threonine, and tabtoxinine-beta-lactam is a phytotoxin. Aztreonam, a synthetic monobactam originally isolated as SQ 26,180 from Chromobacterium violaceum, is the first clinically used monobactam.
